Path2Models BMID000000142052: Glycerolipid metabolism
Organism: Oscillatoria acuminata PCC 6304
11 reactions and 9 genes.
The model assigns no subsystems; reactions are grouped by the KEGG pathway of their KEGG reaction, so a group may be only a fragment of its pathway. Arrows are two-way because the pipeline did not curate directions.

reaction | equation | compartment | EC | gene rule | PMID
MNXR2756_i: ATP:(R)-glycerate 3-phosphotransferase | H(+) + 3-phospho-D-glycerate + ADP <-> D-glycerate + ATP | intracellular | 2.7.1.31 | Oscil6304_1432 | -
MNXR56706_i: UDP-6-sulfo-6-deoxyglucose sulfohydrolase | H2O + UDP-alpha-D-6-sulfoquinovose <-> UDP-D-glucose(2-) + HSO(3)(-) | intracellular | 3.13.1.1 | Oscil6304_5952 | -
MNXR57071_i: UDPglucose:1,2-diacylglycerol 3-D-glucosyltransferase | H(+) + UDP + 3-D-Glucosyl-1,2-diacylglycerol <-> UDP-D-glucose(2-) + 1,2-diacyl-sn-glycerol | intracellular | 2.4.1.157 | Oscil6304_4699 | -
MNXR1417_i: ATP:1,2-diacylglycerol 3-phosphotransferase | H(+) + a 1,2-diacylglycerol-3-phosphate + ADP <-> ATP + 1,2-diacyl-sn-glycerol | intracellular | 2.7.1.107 | Oscil6304_2292 | -
MNXR4097_i: 1,2-diacyl-sn-glycerol 3-phosphate phosphohydrolase | 1,2-diacyl-sn-glycerol + phosphate <-> a 1,2-diacylglycerol-3-phosphate + H2O | intracellular | 3.1.3.4, 3.1.3.81 | Oscil6304_2292 | -
MNXR7806_i: acyl-CoA:1-acyl-sn-glycerol-3-phosphate 2-O-acyltransferase | a 1,2-diacylglycerol-3-phosphate + CoA <-> 1-acyl-sn-glycerol 3-phosphate + acyl-CoA | intracellular | 2.3.1.51 | Oscil6304_4893 | -
MNXR6027_i: acyl-CoA:sn-glycerol-3-phosphate 1-O-acyltransferase | CoA + 1-acyl-sn-glycerol 3-phosphate <-> acyl-CoA + sn-glycerol 3-phosphate(2-) | intracellular | 2.3.1.15 | Oscil6304_4582 or Oscil6304_4890 | -
MNXR2771_i: ATP:glycerol 3-phosphotransferase | H(+) + sn-glycerol 3-phosphate(2-) + ADP <-> ATP + alditol | intracellular | 2.7.1.30 | Oscil6304_3278 | -
MNXR2755_i: glycerol:NAD+ 2-oxidoreductase | H(+) + NADH(2-) + glycerone <-> NAD(+) + alditol | intracellular | 1.1.1.1, 1.1.1.14, 1.1.1.287, 1.1.1.6, 1.1.99.22 | Oscil6304_3270 | -
MNXR6857_i: glycerol:NADP+ 2-oxidoreductase (glycerone-forming) | H(+) + glycerone + NADPH <-> NADP(+) + alditol | intracellular | 1.1.1.-, 1.1.1.156 | Oscil6304_3270 | -
MNXR2452_i: sn-glycerol-3-phosphate phosphohydrolase | H2O + sn-glycerol 3-phosphate(2-) <-> alditol + phosphate | intracellular | 3.1.3.21 | Oscil6304_3278 | -